One subsystem of Model Exported from COBRA Toolbox (emilpaulitz/PCM), a genome-scale metabolic model of an organism or community that the file does not name: 7 reactions and 9 genes.

- 5-Enolpyruvyl-shikimate-3-phosphate => Orthophosphate + Chorismate in the chloroplast. 5-O-(1-Carboxyvinyl)-3-phosphoshikimate phosphate-lyase (chorismate-forming) (EC 4.2.3.5), encoded by TAV2_LOCUS3135 or lcl_OU466857.2_prot_CAH2036183.1_1751.
- H2O, water + Phosphoenolpyruvate + Erythrose 4-phosphate <=> Orthophosphate + 3-Deoxy-D-arabino-heptulosonate-7-phosphate in the chloroplast. Phosphoenolpyruvate:D-erythrose-4-phosphate C-(1-carboxyvinyl)transferase (phosphate hydrolysing, 2-carboxy-2-oxoethyl-forming) (EC 2.5.1.54), encoded by lcl_OU466857.2_prot_CAH2033615.1_229.
- 3-Deoxy-D-arabino-heptulosonate-7-phosphate => Orthophosphate + 3-Dehydroquinate in the chloroplast. 2-Dehydro-3-deoxy-D-arabino-heptonate 7-phosphate phosphate-lyase (cyclyzing) (EC 4.2.3.4), encoded by TAV2_LOCUS6541 or lcl_OU466858.1_prot_CAH2043028.1_27.
- 3-Dehydroquinate <=> H2O, water + 3-Dehydroshikimate in the chloroplast. 3-dehydroquinate hydro-lyase (EC 4.2.1.10), encoded by lcl_OU466859.2_prot_CAH2054842.1_2619.
- NADPH + H+, proton + 3-Dehydroshikimate => NADP+ + Shikimate in the chloroplast. shikimate:NADP+ 3-oxidoreductase (EC 1.1.1.25, 1.1.1.282), encoded by lcl_OU466859.2_prot_CAH2054842.1_2619.
- Adenosine 5-triphosphate + Shikimate => Adenosine 5-diphosphate + H+, proton + Shikimate 3-phosphate in the chloroplast. SA kinase (EC 2.7.1.71), encoded by lcl_OU466860.2_prot_CAH2061560.1_2694.
- Phosphoenolpyruvate + Shikimate 3-phosphate <=> Orthophosphate + 5-Enolpyruvyl-shikimate-3-phosphate in the chloroplast. phosphoenolpyruvate:3-phosphoshikimate 5-O-(1-carboxyvinyl)-transferase (EC 2.5.1.19), encoded by TAV2_LOCUS16021 or lcl_OU466861.1_prot_CAH2063334.1_204.

Subsystem: Shikimate Pathway